One subsystem of iECSF_1327 (pascalaldo/bigg_models_data), a genome-scale metabolic model of an organism or community that the file does not name: 37 reactions and 28 genes.

- H2O + two disacharide linked murein units, tripeptide crosslinked tetrapeptide (A2pm->D-ala) (middle of chain) -> two linked disacharide tetrapeptide and tripeptide murein units (uncrosslinked, middle of chain) in the periplasm. murein D,D-endopeptidase (murein3px4p) (periplasm), encoded by ECSF_3014 or ECSF_2205 or ECSF_2017.
- two linked disacharide tetrapeptide and tripeptide murein units (uncrosslinked, middle of chain) -> N-Acetyl-D-glucosamine(anhydrous)N-Acetylmuramyl-tetrapeptide + N-Acetyl-D-glucosamine(anhydrous)N-Acetylmuramyl-tripeptide in the periplasm. murein lytic transglycosylase (murein4p3p) (periplasm), encoded by ECSF_1138 or ECSF_2397 or ECSF_2765 or ECSF_4327 or ECSF_2604 or ECSF_2495.
- H2O + N-Acetyl-D-glucosamine(anhydrous)N-Acetylmuramyl-tripeptide -> L-alanine-D-glutamate-meso-2,6-diaminoheptanedioate + N-Acetyl-D-glucosamine(anhydrous)N-Acetylmuramic acid in the periplasm. N-Acetyl-D-glucosamine(anhydrous)N-Acetylmuramyl-tripeptide amidase (periplasm), encoded by ECSF_2296 or ECSF_2632 or ECSF_4055.
- H2O [cytosol] + ATP [cytosol] + L-alanine-D-glutamate-meso-2,6-diaminoheptanedioate [periplasm] -> ADP [cytosol] + Phosphate [cytosol] + H+ [cytosol] + L-alanine-D-glutamate-meso-2,6-diaminoheptanedioate [cytosol]. tripeptide (LalaDgluMdap) transport via ABC system (periplasm), encoded by ECSF_1311 and ECSF_1225 and ECSF_1226 and ECSF_1227 and ECSF_1228.
- H2O + L-alanine-D-glutamate-meso-2,6-diaminoheptanedioate -> L-alanine-D-glutamate + meso-2,6-Diaminoheptanedioate in the cytosol. L-alanyl-gamma-D-glutamyl-meso-diaminopimelate hydrolase, encoded by ECSF_1307.
- L-alanine-D-glutamate <-> L-alanine-L-glutamate in the cytosol. L-alanyl-gamma-glutamate epimerase (EC 5.1.1.20), encoded by ECSF_1306.
- L-alanine-L-glutamate + H2O -> L-Glutamate + L-Alanine in the cytosol. L-alanyl-gamma-L-glutamate peptidase (EC 3.4.13.18), encoded by ECSF_0240.
- ATP + L-alanine-D-glutamate-meso-2,6-diaminoheptanedioate + UDP-N-acetylmuramate -> ADP + H+ + UDP-N-acetylmuramoyl-L-alanyl-D-gamma-glutamyl-meso-2,6-diaminopimelate + Phosphate in the cytosol. UDP-N-acetylmuramate:L-alanyl-gamma-D-glutamyl-meso-diaminopimelate ligase, encoded by ECSF_4122.
- N-Acetyl-D-glucosamine(anhydrous)N-Acetylmuramic acid [periplasm] + H+ [periplasm] -> N-Acetyl-D-glucosamine(anhydrous)N-Acetylmuramic acid [cytosol] + H+ [cytosol]. GlcNAc-anhMurNAc transport in via proton symport (periplasm), encoded by ECSF_0393.
- N-Acetyl-D-glucosamine(anhydrous)N-Acetylmuramic acid + H2O -> 1,6-anhydrous-N-Acetylmuramate + N-Acetyl-D-glucosamine in the cytosol. N-Acetyl-D-glucosamine(anhydrous)N-Acetylmuramyl beta -1,4-N-acetylglucosaminidase, encoded by ECSF_1007.
- N-Acetyl-D-glucosamine + ATP -> ADP + N-Acetyl-D-glucosamine 6-phosphate + H+ in the cytosol. N-acetylglucosamine kinase (EC 2.7.1.59), encoded by ECSF_1019.
- H2O + 1,6-anhydrous-N-Acetylmuramate + ATP -> ADP + N-acetylmuramate 6-phosphate + H+ in the cytosol. 1,6-anhydrous-N-Acetylmuramate kinase, encoded by ECSF_1503.
- N-Acetyl-D-glucosamine(anhydrous)N-Acetylmuramyl-tripeptide [periplasm] + H+ [periplasm] -> N-Acetyl-D-glucosamine(anhydrous)N-Acetylmuramyl-tripeptide [cytosol] + H+ [cytosol]. GlcNAc-anhMurNAc tripeptide transport in via proton symport (periplasm), encoded by ECSF_0393.
- H2O + N-Acetyl-D-glucosamine(anhydrous)N-Acetylmuramyl-tripeptide -> L-alanine-D-glutamate-meso-2,6-diaminoheptanedioate + N-Acetyl-D-glucosamine(anhydrous)N-Acetylmuramic acid in the cytosol. N-Acetyl-D-glucosamine(anhydrous)N-Acetylmuramyl-tripeptide amidase, encoded by ECSF_0118.
- H2O + N-Acetyl-D-glucosamine(anhydrous)N-Acetylmuramyl-tripeptide -> N-Acetyl-D-glucosamine + 1,6-anhydrous-N-Acetylmuramyl-tripeptide in the cytosol. N-Acetyl-D-glucosamine(anhydrous)N-Acetylmuramyl-tripeptide beta -1,4-N-acetylglucosaminidase, encoded by ECSF_1007.
- H2O + 1,6-anhydrous-N-Acetylmuramyl-tripeptide -> 1,6-anhydrous-N-Acetylmuramate + L-alanine-D-glutamate-meso-2,6-diaminoheptanedioate in the cytosol. anhydrous-N-Acetylmuramyl-tripeptide amidase, encoded by ECSF_0118.
- H2O + N-Acetyl-D-glucosamine(anhydrous)N-Acetylmuramyl-tetrapeptide -> L-alanine-D-glutamate-meso-2,6-diaminoheptanedioate-D-alanine + N-Acetyl-D-glucosamine(anhydrous)N-Acetylmuramic acid in the periplasm. N-Acetyl-D-glucosamine(anhydrous)N-Acetylmuramyl-tetrapeptide amidase (periplasm), encoded by ECSF_2296 or ECSF_2632 or ECSF_4055.
- H2O + L-alanine-D-glutamate-meso-2,6-diaminoheptanedioate-D-alanine -> D-Alanine + L-alanine-D-glutamate-meso-2,6-diaminoheptanedioate in the periplasm. tetrapeptide L,D-carboxypeptidase (periplasm), no gene assigned.
- H2O [cytosol] + L-alanine-D-glutamate-meso-2,6-diaminoheptanedioate-D-alanine [periplasm] + ATP [cytosol] -> ADP [cytosol] + L-alanine-D-glutamate-meso-2,6-diaminoheptanedioate-D-alanine [cytosol] + Phosphate [cytosol] + H+ [cytosol]. tetrapeptide (LalaDgluMdapDala) transport via ABC system (periplasm), encoded by ECSF_1224 and ECSF_1225 and ECSF_1226 and ECSF_1227 and ECSF_1228.
- H2O + L-alanine-D-glutamate-meso-2,6-diaminoheptanedioate-D-alanine -> D-Alanine + L-alanine-D-glutamate-meso-2,6-diaminoheptanedioate in the cytosol. tetrapeptide L,D-carboxypeptidase, encoded by ECSF_1137.
- L-alanine-D-glutamate-meso-2,6-diaminoheptanedioate-D-alanine + UDP-N-acetylmuramate + ATP -> ADP + H+ + UDP-N-acetylmuramoyl-L-alanyl-D-gamma-glutamyl-meso-2,6-diaminopimelate-D-alanine + Phosphate in the cytosol. UDP-N-acetylmuramate:L-alanyl-gamma-D-glutamyl-meso-diaminopimelate-D-alanine ligase, encoded by ECSF_4122.
- H2O + UDP-N-acetylmuramoyl-L-alanyl-D-gamma-glutamyl-meso-2,6-diaminopimelate-D-alanine -> UDP-N-acetylmuramoyl-L-alanyl-D-gamma-glutamyl-meso-2,6-diaminopimelate + D-Alanine in the cytosol. UDP-N-acetylmuramoyl-L-alanyl-D-gamma-glutamyl-meso-2,6-diaminopimelate-D-alanine L,D-carboxypeptidase, encoded by ECSF_1137.
- H2O + N-Acetyl-D-glucosamine(anhydrous)N-Acetylmuramyl-tetrapeptide -> D-Alanine + N-Acetyl-D-glucosamine(anhydrous)N-Acetylmuramyl-tripeptide in the periplasm. N-Acetyl-D-glucosamine(anhydrous)N-Acetylmuramyl-tetrapeptide L,D-carboxypeptidase (periplasmic), no gene assigned.
- N-Acetyl-D-glucosamine(anhydrous)N-Acetylmuramyl-tetrapeptide [periplasm] + H+ [periplasm] -> N-Acetyl-D-glucosamine(anhydrous)N-Acetylmuramyl-tetrapeptide [cytosol] + H+ [cytosol]. GlcNAc-anhMurNAc tetrapeptide transport in via proton symport (periplasm), encoded by ECSF_0393.
- H2O + N-Acetyl-D-glucosamine(anhydrous)N-Acetylmuramyl-tetrapeptide -> N-Acetyl-D-glucosamine(anhydrous)N-Acetylmuramic acid + L-alanine-D-glutamate-meso-2,6-diaminoheptanedioate-D-alanine in the cytosol. N-Acetyl-D-glucosamine(anhydrous)N-Acetylmuramyl-tetrapeptide amidase, encoded by ECSF_0118.
- H2O + N-Acetyl-D-glucosamine(anhydrous)N-Acetylmuramyl-tetrapeptide -> D-Alanine + N-Acetyl-D-glucosamine(anhydrous)N-Acetylmuramyl-tripeptide in the cytosol. N-Acetyl-D-glucosamine(anhydrous)N-Acetylmuramyl-tetrapeptide L,D-carboxypeptidase, encoded by ECSF_1137.
- H2O + N-Acetyl-D-glucosamine(anhydrous)N-Acetylmuramyl-tetrapeptide -> N-Acetyl-D-glucosamine + 1,6-anhydrous-N-Acetylmuramyl-tetrapeptide in the cytosol. N-Acetyl-D-glucosamine(anhydrous)N-Acetylmuramyl-tetrapeptide beta -1,4-N-acetylglucosaminidase, encoded by ECSF_1007.
- H2O + 1,6-anhydrous-N-Acetylmuramyl-tetrapeptide -> L-alanine-D-glutamate-meso-2,6-diaminoheptanedioate-D-alanine + 1,6-anhydrous-N-Acetylmuramate in the cytosol. anhydrous-N-Acetylmuramyl-tetrapeptide amidase, encoded by ECSF_0118.
- H2O + 1,6-anhydrous-N-Acetylmuramyl-tetrapeptide -> D-Alanine + 1,6-anhydrous-N-Acetylmuramyl-tripeptide in the cytosol. anhydrous-N-Acetylmuramyl-tetrapeptide L,D-carboxypeptidase, encoded by ECSF_1137.
- two disacharide linked murein units, pentapeptide crosslinked tetrapeptide (A2pm->D-ala) (middle of chain) + H2O -> two linked disacharide pentapeptide and tetrapeptide murein units (uncrosslinked, middle of chain) in the periplasm. murein D,D-endopeptidase (murein5px4p) (periplasm), encoded by ECSF_3014 or ECSF_2205 or ECSF_2017.
- three disacharide linked murein units (tetrapeptide crosslinked tetrapeptide (A2pm->D-ala) & tetrapeptide corsslinked tetrapeptide (A2pm->D-ala)) (middle of chain) + H2O -> three disacharide linked murein units (tetrapeptide crosslinked tetrapeptide (A2pm->D-ala), one uncrosslinked tetrapaptide) (middle of chain) in the periplasm. murein D,D-endopeptidase (murein4px4px4p) (periplasm), encoded by ECSF_3014 or ECSF_2205 or ECSF_2017.
- three disacharide linked murein units (tetrapeptide crosslinked tetrapeptide (A2pm->D-ala), one uncrosslinked tetrapaptide) (middle of chain) -> N-Acetyl-D-glucosamine(anhydrous)N-Acetylmuramyl-tetrapeptide + two disacharide linked murein units, tetrapeptide corsslinked tetrapeptide (A2pm->D-ala) (middle of chain) in the periplasm. murein lytic transglycosylase (murein4px4p4p) (periplasm), encoded by ECSF_2495 or ECSF_1138 or ECSF_2765 or ECSF_2397 or ECSF_4327 or ECSF_2604.
- two disacharide linked murein units, tetrapeptide corsslinked tetrapeptide (A2pm->D-ala) (middle of chain) + H2O -> two linked disacharide tetrapeptide murein units (uncrosslinked, middle of chain) in the periplasm. murein D,D-endopeptidase (murein4px4p) (periplasm), encoded by ECSF_3014 or ECSF_2205 or ECSF_2017.
- two linked disacharide tetrapeptide murein units (uncrosslinked, middle of chain) -> 2 N-Acetyl-D-glucosamine(anhydrous)N-Acetylmuramyl-tetrapeptide in the periplasm. murein lytic transglycosylase (murein4p4p) (periplasm), encoded by ECSF_2397 or ECSF_2765 or ECSF_4327 or ECSF_2604 or ECSF_2495 or ECSF_1138.
- two disacharide linked murein units, tripeptide crosslinked tripeptide (A2pm->A2pm) (middle of chain) + H2O -> two linked disacharide tripeptide murein units (uncrosslinked, middle of chain) in the periplasm. murein L,D-endopeptidase (murein3px3p) (periplasm), no gene assigned.
- two linked disacharide tripeptide murein units (uncrosslinked, middle of chain) -> 2 N-Acetyl-D-glucosamine(anhydrous)N-Acetylmuramyl-tripeptide in the periplasm. murein lytic transglycosylase (murein3p3p) (periplasm), encoded by ECSF_1138 or ECSF_2765 or ECSF_2397 or ECSF_4327 or ECSF_2604 or ECSF_2495.
- two disacharide linked murein units, pentapeptide corsslinked tripeptide (A2pm->A2pm) (middle of chain) + H2O -> two linked disacharide pentapeptide and tripeptide murein units (uncrosslinked, middle of chain) in the periplasm. murein L,D-endopeptidase (murein5px3p) (periplasm), no gene assigned.

Genes: ECSF_1311, ECSF_1225, ECSF_1226, ECSF_1227, ECSF_1228, ECSF_1137, ECSF_1224, ECSF_1019, ECSF_0118, ECSF_2296, ECSF_2632, ECSF_4055, ECSF_1007, ECSF_0393, ECSF_1306, ECSF_1503, ECSF_1307, ECSF_0240, ECSF_3014, ECSF_2205, ECSF_2017, ECSF_2397, ECSF_2765, ECSF_4327, ECSF_2604, ECSF_2495, ECSF_1138, ECSF_4122

Subsystem: Murein Recycling